One subsystem of 84112.3 (emmamglass/PATHGENN), a genome-scale metabolic model of Eggerthella lenta: 6 reactions and 19 genes.
The model file names no subsystems; reactions are grouped by the subsystem or pathway that their identifiers have in BiGG, VMH, KEGG or MetaCyc, so a group may be only a fragment of its pathway.
Identifiers like ele:Elen_0128 are KEGG genes, often of other species, which seem to stand in for this genome's matching genes.

1. CAT, EC 1.11.1.21, 1.11.1.6
   2 H2O2 => 2 H2O + O2  (cytosol)
   Genes: ele:Elen_0128

2. (3R)-3-Hydroxybutanoyl-CoA hydro-lyase, EC 4.2.1.55
   (R)-3-Hydroxybutanoyl-CoA <=> Crotonyl-CoA + H2O  (cytosol)
   Genes: gjf:M493_10820 or gsr:GS3922_06295

3. Phosphoglycolate Phosphatase, Glyoxysomal, EC 3.1.3.18
   2-Phosphoglycolate + H2O => Glycolate + Phosphate  (cytosol)
   Genes: aae:aq_1342 or ele:Elen_3084

4. Glycolate dehydrogenase (NAD), EC 1.1.1.26, 1.1.1.29, 1.1.99.14
   NAD + Glycolate <=> Glyoxalate + NADH + H+  (cytosol)
   Genes: ele:Elen_2575 or ele:Elen_2705

5. Formyltetrahydrofolate Hydrolase, EC 3.5.1.10
   H2O + 10-Formyltetrahydrofolate <=> Formate + H+ + Tetrahydrofolate  (cytosol)
   Genes: harc:HARCEL1_07465

6. Nad+ Oxidoreductase, EC 1.17.1.9, 1.2.1.2
   NAD + Formate => NADH + CO2  (cytosol)
   Genes: ele:Elen_1680 or ele:Elen_1681 or tos:Theos_1375 or pab:PAB1389 or ele:Elen_1682 or bpdz:BBN53_01285 or ele:Elen_1683 or ele:Elen_2087 or ele:Elen_2249 or ank:AnaeK_1790 or afw:Anae109_3042

Subsystem: Glyoxylate and dicarboxylate metabolism